# Tyrosine metabolism - Escherichia coli P12b
KEGG pathway elp00350
Organism: Escherichia coli P12b (Prokaryotes > Bacteria > Enterobacteria > Escherichia)
Genes are placed on KEGG's reference pathway by orthology. The organism may not use every step.
Class: Metabolism > Amino acid metabolism

Reactions
- L-Tyrosine <=> 3-(4-Hydroxyphenyl)pyruvate. L-Tyrosine + 2-Oxoglutarate <=> 3-(4-Hydroxyphenyl)pyruvate + L-Glutamate (R00734, EC 2.6.1.1, 2.6.1.57, 2.6.1.9). Catalysed by aspartate aminotransferase: aspC (P12B_c0915); histidinol-phosphate aminotransferase: hisC (P12B_c2125); aromatic-amino-acid transaminase: tyrB (P12B_c4158).
- 3,4-Dihydroxyphenylacetaldehyde => 3,4-Dihydroxyphenylacetate. 3,4-Dihydroxyphenylacetaldehyde + NAD+ + H2O <=> 3,4-Dihydroxyphenylacetate + NADH + H+ (R03300, EC 1.2.1.39). Catalysed by phenylacetaldehyde dehydrogenase: feaB (P12B_c1741).
- Tyramine => 4-Hydroxyphenylacetaldehyde. Tyramine + H2O + Oxygen <=> 4-Hydroxyphenylacetaldehyde + Ammonia + Hydrogen peroxide (R02382, EC 1.4.3.21). Catalysed by primary-amine oxidase: tynA (P12B_c1740).
- 4-Hydroxyphenylacetaldehyde <=> 4-Hydroxyphenylacetate. 4-Hydroxyphenylacetaldehyde + NAD+ + H2O <=> 4-Hydroxyphenylacetate + NADH + H+ (R02695, EC 1.2.1.39). Catalysed by phenylacetaldehyde dehydrogenase: feaB.
- Succinate semialdehyde => Succinate. Succinate semialdehyde + NAD+ + H2O <=> Succinate + NADH + H+ (R00713, EC 1.2.1.16). Catalysed by succinate-semialdehyde dehydrogenase / glutarate-semialdehyde dehydrogenase: gabD (P12B_c2770).
- Succinate semialdehyde => Succinate. Succinate semialdehyde + NADP+ + H2O <=> Succinate + NADPH + H+ (R00714, EC 1.2.1.16, 1.2.1.79). Catalysed by succinate-semialdehyde dehydrogenase / glutarate-semialdehyde dehydrogenase: gabD.
- Dopamine => 3,4-Dihydroxyphenylacetaldehyde. Dopamine + H2O + Oxygen <=> 3,4-Dihydroxyphenylacetaldehyde + Ammonia + Hydrogen peroxide (R04300, EC 1.4.3.21). Catalysed by primary-amine oxidase: tynA.
- (R)-3-(4-Hydroxyphenyl)lactate <=> 3-(4-Hydroxyphenyl)pyruvate. (R)-3-(4-Hydroxyphenyl)lactate + NAD+ <=> 3-(4-Hydroxyphenyl)pyruvate + NADH + H+ (R03337, EC 1.1.1.237). Catalysed by hydroxycarboxylate dehydrogenase B: ybiC (P12B_c0790).
- (R)-3-(4-Hydroxyphenyl)lactate <=> 3-(4-Hydroxyphenyl)pyruvate. (R)-3-(4-Hydroxyphenyl)lactate + NADP+ <=> 3-(4-Hydroxyphenyl)pyruvate + NADPH + H+ (R03339, EC 1.1.1.237). Catalysed by hydroxycarboxylate dehydrogenase B: ybiC.
- 3,4-Dihydroxyphenylethyleneglycol <=> 3,4-Dihydroxymandelaldehyde. 3,4-Dihydroxyphenylethyleneglycol + NAD+ <=> 3,4-Dihydroxymandelaldehyde + NADH + H+ (R04880, EC 1.1.1.1). Catalysed by S-(hydroxymethyl)glutathione dehydrogenase / alcohol dehydrogenase: adhC (P12B_c0378); acetaldehyde dehydrogenase / alcohol dehydrogenase: adhE (P12B_c1899); alcohol dehydrogenase, propanol-preferring: adhP (P12B_c1651); alcohol dehydrogenase: adhB (P12B_c3718).
